Transport, periplasmatic in Escherichia coli KTE106 (part 1 of 6)
Subsystem of AGORA2 Escherichia coli KTE106, a genome-scale metabolic model of Escherichia coli KTE106, version 2.01. It holds 1138 reactions.

reaction | equation | compartment | EC | gene rule | PMID
15DAPtex: 1,5-Diaminopentane diffusion extracellular to periplasm | 1,5-Diaminopentane [extracellular space] <-> 1,5-Diaminopentane [periplasm] | several | - | - | -
CADVtpp: Lysine/Cadaverine antiporter, periplasmatic | 1,5-Diaminopentane [cytosol] + H+ [periplasm] + L-lysine [periplasm] <-> 1,5-Diaminopentane [periplasm] + H+ [cytosol] + L-lysine [cytosol] | several | - | - | -
LYSt2rpp: L-lysine reversible transport via proton symport, periplasmatic | H+ [periplasm] + L-lysine [periplasm] <-> H+ [cytosol] + L-lysine [cytosol] | several | - | - | -
LYSt3pp: L-lysine transport out via proton antiport (cytoplasm to extracellular), periplasmatic | H+ [periplasm] + L-lysine [cytosol] -> H+ [cytosol] + L-lysine [periplasm] | several | - | - | -
LYS_Ltex: L-lysine diffusion extracellular to periplasm | L-lysine [extracellular space] <-> L-lysine [periplasm] | several | - | - | -
15DAPtpp: 1,5-Diaminopentane (cadaverine) export, periplasmatic | 1,5-Diaminopentane [cytosol] -> 1,5-Diaminopentane [periplasm] | several | - | - | -
1HIBUPGLU_Stex: 1-hydroxy S-ibuprofen-glucuronide diffusion extracellular to periplasm | 1-hydroxy S-ibuprofen-glucuronide [extracellular space] <-> 1-hydroxy S-ibuprofen-glucuronide [periplasm] | several | - | - | -
1HIBUPGLU_St2pp: Glucuronate transport in via proton symport (in),1-hydroxy S-ibuprofen-glucuronide, periplasmatic | 1-hydroxy S-ibuprofen-glucuronide [periplasm] + H+ [periplasm] -> 1-hydroxy S-ibuprofen-glucuronide [cytosol] + H+ [cytosol] | several | - | - | -
1HIBUP_Stepp: beta-glucuronidase reaction product export,1-hydroxy S-ibuprofen, periplasmatic | 1-hydroxy S-ibuprofen [cytosol] -> 1-hydroxy S-ibuprofen [periplasm] | several | - | - | -
1HIBUP_Stex: 1-hydroxy S-ibuprofen diffusion extracellular to periplasm | 1-hydroxy S-ibuprofen [extracellular space] <-> 1-hydroxy S-ibuprofen [periplasm] | several | - | - | -
1HMDGLUCtex: 1-OH-midazolam-glucuronide diffusion extracellular to periplasm | 1-OH-midazolam-glucuronide [extracellular space] <-> 1-OH-midazolam-glucuronide [periplasm] | several | - | - | -
1HMDGLUCt2pp: Glucuronate transport in via proton symport 1-OH-midazolam-glucuronide, periplasmatic | 1-OH-midazolam-glucuronide [periplasm] + H+ [periplasm] -> 1-OH-midazolam-glucuronide [cytosol] + H+ [cytosol] | several | - | - | -
1OHMDZtepp: beta-glucuronidase reaction product export 1-OH-midazolam, periplasmatic | 1-OH-midazolam [cytosol] -> 1-OH-midazolam [periplasm] | several | - | - | -
1OHMDZtex: 1-OH-midazolam diffusion extracellular to periplasm | 1-OH-midazolam [extracellular space] <-> 1-OH-midazolam [periplasm] | several | - | - | -
2DDGLCNtex: 2-Dehydro-3-deoxy-D-gluconate diffusion extracellular to periplasm | 2-Dehydro-3-deoxy-D-gluconate [extracellular space] <-> 2-Dehydro-3-deoxy-D-gluconate [periplasm] | several | - | - | -
DDGLCNt2rpp: 2-dehydro-3-deoxy-D-gluconate transport via proton symport, reversible, periplasmatic | 2-Dehydro-3-deoxy-D-gluconate [periplasm] + H+ [periplasm] <-> 2-Dehydro-3-deoxy-D-gluconate [cytosol] + H+ [cytosol] | several | - | - | -
2DMMQ8tex: 2-Demethylmenaquinone 8 diffusion extracellular to periplasm | 2-Demethylmenaquinone 8 [extracellular space] <-> 2-Demethylmenaquinone 8 [periplasm] | several | - | - | -
2DMMQ8abcpp: 2-Demethylmenaquinone 8 uptake via ABC transporter, periplasmatic | 2-Demethylmenaquinone 8 [periplasm] + ATP [cytosol] + H2O [cytosol] -> 2-Demethylmenaquinone 8 [cytosol] + ADP [cytosol] + H+ [cytosol] + phosphate [cytosol] | several | - | - | -
2HATVACIDGLUCtex: 2-hydroxy-atorvastatin-acyl-glucuronide diffusion extracellular to periplasm | 2-hydroxy-atorvastatin-acyl-glucuronide [extracellular space] <-> 2-hydroxy-atorvastatin-acyl-glucuronide [periplasm] | several | - | - | -
2HATVACIDGLUCt2pp: Glucuronate transport in via proton symport 2-hydroxy-atorvastatin-acyl-glucuronide, periplasmatic | 2-hydroxy-atorvastatin-acyl-glucuronide [periplasm] + H+ [periplasm] -> 2-hydroxy-atorvastatin-acyl-glucuronide [cytosol] + H+ [cytosol] | several | - | - | -
2HATVACIDtepp: beta-glucuronidase reaction product export 2-hydroxy-atorvastatin-acid / ortho-hydroxy-atorvastatin acid, periplasmatic | 2-hydroxy-atorvastatin-acid / ortho-hydroxy-atorvastatin acid [cytosol] -> 2-hydroxy-atorvastatin-acid / ortho-hydroxy-atorvastatin acid [periplasm] | several | - | - | -
2HATVACIDtex: 2-hydroxy-atorvastatin-acid / ortho-hydroxy-atorvastatin acid diffusion extracellular to periplasm | 2-hydroxy-atorvastatin-acid / ortho-hydroxy-atorvastatin acid [extracellular space] <-> 2-hydroxy-atorvastatin-acid / ortho-hydroxy-atorvastatin acid [periplasm] | several | - | - | -
2HATVLACGLUCtex: 2-hydroxy-atorvastatin-lactone-glucuronide diffusion extracellular to periplasm | 2-hydroxy-atorvastatin-lactone-glucuronide [extracellular space] <-> 2-hydroxy-atorvastatin-lactone-glucuronide [periplasm] | several | - | - | -
2HATVLACGLUCt2pp: Glucuronate transport in via proton symport 2-hydroxy-atorvastatin-lactone-glucuronide, periplasmatic | 2-hydroxy-atorvastatin-lactone-glucuronide [periplasm] + H+ [periplasm] -> 2-hydroxy-atorvastatin-lactone-glucuronide [cytosol] + H+ [cytosol] | several | - | - | -
2HATVLACtepp: beta-glucuronidase reaction product export 2-hydroxy-atorvastatin-lactone / ortho-hydroxy-atorvastatin lactone, periplasmatic | 2-hydroxy-atorvastatin-lactone / ortho-hydroxy-atorvastatin lactone [cytosol] -> 2-hydroxy-atorvastatin-lactone / ortho-hydroxy-atorvastatin lactone [periplasm] | several | - | - | -
2HATVLACtex: 2-hydroxy-atorvastatin-lactone / ortho-hydroxy-atorvastatin lactone diffusion extracellular to periplasm | 2-hydroxy-atorvastatin-lactone / ortho-hydroxy-atorvastatin lactone [extracellular space] <-> 2-hydroxy-atorvastatin-lactone / ortho-hydroxy-atorvastatin lactone [periplasm] | several | - | - | -
2HIBUPGLU_Stex: 2-hydroxy S-ibuprofen-glucuronide diffusion extracellular to periplasm | 2-hydroxy S-ibuprofen-glucuronide [extracellular space] <-> 2-hydroxy S-ibuprofen-glucuronide [periplasm] | several | - | - | -
2HIBUPGLU_St2pp: Glucuronate transport in via proton symport (in),2-hydroxy S-ibuprofen-glucuronide, periplasmatic | 2-hydroxy S-ibuprofen-glucuronide [periplasm] + H+ [periplasm] -> 2-hydroxy S-ibuprofen-glucuronide [cytosol] + H+ [cytosol] | several | - | - | -
2HIBUP_Stepp: beta-glucuronidase reaction product export,2-hydroxy-S-ibuprofen, periplasmatic | 2-hydroxy-S-ibuprofen [cytosol] -> 2-hydroxy-S-ibuprofen [periplasm] | several | - | - | -
2HIBUP_Stex: 2-hydroxy-S-ibuprofen diffusion extracellular to periplasm | 2-hydroxy-S-ibuprofen [extracellular space] <-> 2-hydroxy-S-ibuprofen [periplasm] | several | - | - | -
2HYOXPLACtex: 2-Hydroxyphenylacetate diffusion extracellular to periplasm | 2-Hydroxyphenylacetate [extracellular space] <-> 2-Hydroxyphenylacetate [periplasm] | several | - | - | -
2HYOXPLACt2rpp: 2-Hydroxyphenylacetate transport in via proton symport reversible, periplasmatic | 2-Hydroxyphenylacetate [periplasm] + H+ [periplasm] <-> 2-Hydroxyphenylacetate [cytosol] + H+ [cytosol] | several | - | - | -
2OBUTtex: 2-Oxobutanoate diffusion extracellular to periplasm | 2-Oxobutanoate [extracellular space] <-> 2-Oxobutanoate [periplasm] | several | - | - | -
2OBUTt2rpp: 2-Oxobutanoate transport via proton symport, reversible, periplasmatic | 2-Oxobutanoate [periplasm] + H+ [periplasm] <-> 2-Oxobutanoate [cytosol] + H+ [cytosol] | several | - | - | -
2OH_CBZ_GLCtex: 2-Hydroxy Carbamazepine Glucuronide diffusion extracellular to periplasm | 2-Hydroxy Carbamazepine Glucuronide [extracellular space] <-> 2-Hydroxy Carbamazepine Glucuronide [periplasm] | several | - | - | -
2OH_CBZ_GLCt2pp: Glucuronate transport in via proton symport 2-Hydroxy Carbamazepine Glucuronide, periplasmatic | 2-Hydroxy Carbamazepine Glucuronide [periplasm] + H+ [periplasm] -> 2-Hydroxy Carbamazepine Glucuronide [cytosol] + H+ [cytosol] | several | - | - | -
2OH_CBZtepp: beta-glucuronidase reaction product export 2-Hydroxycarbamazepine, periplasmatic | 2-Hydroxycarbamazepine [cytosol] -> 2-Hydroxycarbamazepine [periplasm] | several | - | - | -
2OH_CBZtex: 2-Hydroxycarbamazepine diffusion extracellular to periplasm | 2-Hydroxycarbamazepine [extracellular space] <-> 2-Hydroxycarbamazepine [periplasm] | several | - | - | -
2OH_MTZ_GLCtex: 2-Hydroxymetronidazole Glucuronide diffusion extracellular to periplasm | 2-Hydroxymetronidazole Glucuronide [extracellular space] <-> 2-Hydroxymetronidazole Glucuronide [periplasm] | several | - | - | -
2OH_MTZ_GLCt2pp: Glucuronate transport in via proton symport 2-Hydroxymetronidazole Glucuronide, periplasmatic | 2-Hydroxymetronidazole Glucuronide [periplasm] + H+ [periplasm] -> 2-Hydroxymetronidazole Glucuronide [cytosol] + H+ [cytosol] | several | - | - | -
2OH_MTZtepp: beta-glucuronidase reaction product export 2-Hydroxymetronidazole, periplasmatic | 2-Hydroxymetronidazole [cytosol] -> 2-Hydroxymetronidazole [periplasm] | several | - | - | -
2OH_MTZtex: 2-Hydroxymetronidazole diffusion extracellular to periplasm | 2-Hydroxymetronidazole [extracellular space] <-> 2-Hydroxymetronidazole [periplasm] | several | - | - | -
34DHPHEtex: L-dopa diffusion extracellular to periplasm | L-dopa [extracellular space] <-> L-dopa [periplasm] | several | - | - | -
DOPA34DHPHEtpp: L-Dopa/Dopamine antiport, periplasmatic | L-dopa [periplasm] + Dopamine [cytosol] <-> L-dopa [cytosol] + Dopamine [periplasm] | several | - | - | -
DOPAtex: Dopamine diffusion extracellular to periplasm | Dopamine [extracellular space] <-> Dopamine [periplasm] | several | - | - | -
3HIBUPGLU_Stex: 3-hydroxy S-ibuprofen-glucuronide diffusion extracellular to periplasm | 3-hydroxy S-ibuprofen-glucuronide [extracellular space] <-> 3-hydroxy S-ibuprofen-glucuronide [periplasm] | several | - | - | -
3HIBUPGLU_St2pp: Glucuronate transport in via proton symport (in),3-hydroxy S-ibuprofen-glucuronide, periplasmatic | 3-hydroxy S-ibuprofen-glucuronide [periplasm] + H+ [periplasm] -> 3-hydroxy S-ibuprofen-glucuronide [cytosol] + H+ [cytosol] | several | - | - | -
3HIBUP_Stepp: beta-glucuronidase reaction product export,3-hydroxy S-ibuprofen, periplasmatic | 3-hydroxy S-ibuprofen [cytosol] -> 3-hydroxy S-ibuprofen [periplasm] | several | - | - | -
3HIBUP_Stex: 3-hydroxy S-ibuprofen diffusion extracellular to periplasm | 3-hydroxy S-ibuprofen [extracellular space] <-> 3-hydroxy S-ibuprofen [periplasm] | several | - | - | -
3MEACMPtepp: beta-glucuronidase reaction product export 3-methoxy-acetaminophen, periplasmatic | 3-methoxy-acetaminophen [cytosol] -> 3-methoxy-acetaminophen [periplasm] | several | - | - | -
3MEACMPtex: 3-methoxy-acetaminophen diffusion extracellular to periplasm | 3-methoxy-acetaminophen [extracellular space] <-> 3-methoxy-acetaminophen [periplasm] | several | - | - | -
3OH_CBZ_GLCtex: 3-Hydroxy Carbamazepine Glucuronide diffusion extracellular to periplasm | 3-Hydroxy Carbamazepine Glucuronide [extracellular space] <-> 3-Hydroxy Carbamazepine Glucuronide [periplasm] | several | - | - | -
3OH_CBZ_GLCt2pp: Glucuronate transport in via proton symport 3-Hydroxy Carbamazepine Glucuronide, periplasmatic | 3-Hydroxy Carbamazepine Glucuronide [periplasm] + H+ [periplasm] -> 3-Hydroxy Carbamazepine Glucuronide [cytosol] + H+ [cytosol] | several | - | - | -
3OH_CBZtepp: beta-glucuronidase reaction product export 3-Hydroxycarbamazepine, periplasmatic | 3-Hydroxycarbamazepine [cytosol] -> 3-Hydroxycarbamazepine [periplasm] | several | - | - | -
3OH_CBZtex: 3-Hydroxycarbamazepine diffusion extracellular to periplasm | 3-Hydroxycarbamazepine [extracellular space] <-> 3-Hydroxycarbamazepine [periplasm] | several | - | - | -
3OH_DLOR_GLCtex: 3-Hydroxydesloratadine Glucuronide diffusion extracellular to periplasm | 3-Hydroxydesloratadine Glucuronide [extracellular space] <-> 3-Hydroxydesloratadine Glucuronide [periplasm] | several | - | - | -
3OH_DLOR_GLCt2pp: Glucuronate transport in via proton symport 3-Hydroxydesloratadine Glucuronide, periplasmatic | 3-Hydroxydesloratadine Glucuronide [periplasm] + H+ [periplasm] -> 3-Hydroxydesloratadine Glucuronide [cytosol] + H+ [cytosol] | several | - | - | -
3OH_DLORtepp: beta-glucuronidase reaction product export 3-Hydroxydesloratadine, periplasmatic | 3-Hydroxydesloratadine [cytosol] -> 3-Hydroxydesloratadine [periplasm] | several | - | - | -
3OH_DLORtex: 3-Hydroxydesloratadine diffusion extracellular to periplasm | 3-Hydroxydesloratadine [extracellular space] <-> 3-Hydroxydesloratadine [periplasm] | several | - | - | -
3OH_MDEA_GLCtex: 3-Hydroxy N-Desethylamiodarone Glucuronide (3-Hydroxy_MDEA_Glc) (M15) diffusion extracellular to periplasm | 3-Hydroxy N-Desethylamiodarone Glucuronide (3-Hydroxy_MDEA_Glc) (M15) [extracellular space] <-> 3-Hydroxy N-Desethylamiodarone Glucuronide (3-Hydroxy_MDEA_Glc) (M15) [periplasm] | several | - | - | -
3OH_MDEA_GLCt2pp: Glucuronate transport in via proton symport 3-Hydroxy N-Desethylamiodarone Glucuronide (3-Hydroxy_MDEA_Glc) (M15), periplasmatic | 3-Hydroxy N-Desethylamiodarone Glucuronide (3-Hydroxy_MDEA_Glc) (M15) [periplasm] + H+ [periplasm] -> 3-Hydroxy N-Desethylamiodarone Glucuronide (3-Hydroxy_MDEA_Glc) (M15) [cytosol] + H+ [cytosol] | several | - | - | -
3OH_MDEAtepp: beta-glucuronidase reaction product export 3-Hydroxy N-Desethylamiodarone (3-Hydroxy_MDEA) (M8), periplasmatic | 3-Hydroxy N-Desethylamiodarone (3-Hydroxy_MDEA) (M8) [cytosol] -> 3-Hydroxy N-Desethylamiodarone (3-Hydroxy_MDEA) (M8) [periplasm] | several | - | - | -
3OH_MDEAtex: 3-Hydroxy N-Desethylamiodarone (3-Hydroxy_MDEA) (M8) diffusion extracellular to periplasm | 3-Hydroxy N-Desethylamiodarone (3-Hydroxy_MDEA) (M8) [extracellular space] <-> 3-Hydroxy N-Desethylamiodarone (3-Hydroxy_MDEA) (M8) [periplasm] | several | - | - | -
3OH_MXN_GLCtex: 3-Hydroxymorphinan O-Glucuronide diffusion extracellular to periplasm | 3-Hydroxymorphinan O-Glucuronide [extracellular space] <-> 3-Hydroxymorphinan O-Glucuronide [periplasm] | several | - | - | -
3OH_MXN_GLCt2pp: Glucuronate transport in via proton symport 3-Hydroxymorphinan O-Glucuronide, periplasmatic | 3-Hydroxymorphinan O-Glucuronide [periplasm] + H+ [periplasm] -> 3-Hydroxymorphinan O-Glucuronide [cytosol] + H+ [cytosol] | several | - | - | -
3OH_MXNtepp: beta-glucuronidase reaction product export 3-Hydroxymorphinan, periplasmatic | 3-Hydroxymorphinan [cytosol] -> 3-Hydroxymorphinan [periplasm] | several | - | - | -
3OH_MXNtex: 3-Hydroxymorphinan diffusion extracellular to periplasm | 3-Hydroxymorphinan [extracellular space] <-> 3-Hydroxymorphinan [periplasm] | several | - | - | -
4ABUTtex: 4-Aminobutanoate diffusion extracellular to periplasm | 4-Aminobutanoate [extracellular space] <-> 4-Aminobutanoate [periplasm] | several | - | - | -
ABUTt2pp: 4-aminobutyrate reversible transport in via proton symport, irreversible, periplasmatic | 4-Aminobutanoate [periplasm] + H+ [periplasm] -> 4-Aminobutanoate [cytosol] + H+ [cytosol] | several | - | - | -
GLUABUTt7pp: 4-aminobutyrate/glutamate antiport, periplasmatic | 4-Aminobutanoate [cytosol] + L-glutamate [periplasm] <-> 4-Aminobutanoate [periplasm] + L-glutamate [cytosol] | several | - | - | -
4ABZtex: 4-Aminobenzoate diffusion extracellular to periplasm | 4-Aminobenzoate [extracellular space] <-> 4-Aminobenzoate [periplasm] | several | - | - | -
4ABZt2pp: 4-aminobenzoic acid transport via proton symport, periplasmatic | 4-Aminobenzoate [periplasm] + H+ [periplasm] -> 4-Aminobenzoate [cytosol] + H+ [cytosol] | several | - | - | -
4DH_TPNO_1GLCtex: 4-Dehydroxytempol 1-O-Glucuronide diffusion extracellular to periplasm | 4-Dehydroxytempol 1-O-Glucuronide [extracellular space] <-> 4-Dehydroxytempol 1-O-Glucuronide [periplasm] | several | - | - | -
4DH_TPNO_1GLCt2pp: Glucuronate transport in via proton symport 4-Dehydroxytempol 1-O-Glucuronide, periplasmatic | 4-Dehydroxytempol 1-O-Glucuronide [periplasm] + H+ [periplasm] -> 4-Dehydroxytempol 1-O-Glucuronide [cytosol] + H+ [cytosol] | several | - | - | -
4DH_TPNOtepp: beta-glucuronidase reaction product export 4-Dehydroxytempol, periplasmatic | 4-Dehydroxytempol [cytosol] -> 4-Dehydroxytempol [periplasm] | several | - | - | -
4DH_TPNOtex: 4-Dehydroxytempol diffusion extracellular to periplasm | 4-Dehydroxytempol [extracellular space] <-> 4-Dehydroxytempol [periplasm] | several | - | - | -
4HMDGLUCtex: 4-OH-midazolam-glucuronide diffusion extracellular to periplasm | 4-OH-midazolam-glucuronide [extracellular space] <-> 4-OH-midazolam-glucuronide [periplasm] | several | - | - | -
4HMDGLUCt2pp: Glucuronate transport in via proton symport 4-OH-midazolam-glucuronide, periplasmatic | 4-OH-midazolam-glucuronide [periplasm] + H+ [periplasm] -> 4-OH-midazolam-glucuronide [cytosol] + H+ [cytosol] | several | - | - | -
4OHMDZtepp: beta-glucuronidase reaction product export 4-OH-midazolam, periplasmatic | 4-OH-midazolam [cytosol] -> 4-OH-midazolam [periplasm] | several | - | - | -
4OHMDZtex: 4-OH-midazolam diffusion extracellular to periplasm | 4-OH-midazolam [extracellular space] <-> 4-OH-midazolam [periplasm] | several | - | - | -
4OH_DCF_GLCtex: 4-Hydroxydiclofenac Glucuronide diffusion extracellular to periplasm | 4-Hydroxydiclofenac Glucuronide [extracellular space] <-> 4-Hydroxydiclofenac Glucuronide [periplasm] | several | - | - | -
4OH_DCF_GLCt2pp: Glucuronate transport in via proton symport 4-Hydroxydiclofenac Glucuronide, periplasmatic | 4-Hydroxydiclofenac Glucuronide [periplasm] + H+ [periplasm] -> 4-Hydroxydiclofenac Glucuronide [cytosol] + H+ [cytosol] | several | - | - | -
4OH_DCFtepp: beta-glucuronidase reaction product export 4-Hydroxydiclofenac, periplasmatic | 4-Hydroxydiclofenac [cytosol] -> 4-Hydroxydiclofenac [periplasm] | several | - | - | -
4OH_DCFtex: 4-Hydroxydiclofenac diffusion extracellular to periplasm | 4-Hydroxydiclofenac [extracellular space] <-> 4-Hydroxydiclofenac [periplasm] | several | - | - | -
4OH_KP_GLCtex: 4-Hydroxybenzyl Ketoprofen Glucuronide diffusion extracellular to periplasm | 4-Hydroxybenzyl Ketoprofen Glucuronide [extracellular space] <-> 4-Hydroxybenzyl Ketoprofen Glucuronide [periplasm] | several | - | - | -
4OH_KP_GLCt2pp: Glucuronate transport in via proton symport 4-Hydroxybenzyl Ketoprofen Glucuronide, periplasmatic | 4-Hydroxybenzyl Ketoprofen Glucuronide [periplasm] + H+ [periplasm] -> 4-Hydroxybenzyl Ketoprofen Glucuronide [cytosol] + H+ [cytosol] | several | - | - | -
4OH_KPtepp: beta-glucuronidase reaction product export 4-Hydroxybenzyl Ketoprofen, periplasmatic | 4-Hydroxybenzyl Ketoprofen [cytosol] -> 4-Hydroxybenzyl Ketoprofen [periplasm] | several | - | - | -
4OH_KPtex: 4-Hydroxybenzyl Ketoprofen diffusion extracellular to periplasm | 4-Hydroxybenzyl Ketoprofen [extracellular space] <-> 4-Hydroxybenzyl Ketoprofen [periplasm] | several | - | - | -
4OH_LEVOLE_GLCtex: 4-Hydroxy Levamisole Glucuronide diffusion extracellular to periplasm | 4-Hydroxy Levamisole Glucuronide [extracellular space] <-> 4-Hydroxy Levamisole Glucuronide [periplasm] | several | - | - | -
4OH_LEVOLE_GLCt2pp: Glucuronate transport in via proton symport 4-Hydroxy Levamisole Glucuronide, periplasmatic | 4-Hydroxy Levamisole Glucuronide [periplasm] + H+ [periplasm] -> 4-Hydroxy Levamisole Glucuronide [cytosol] + H+ [cytosol] | several | - | - | -
4OH_LEVOLEtepp: beta-glucuronidase reaction product export 4-Hydroxy Levamisole (M1), periplasmatic | 4-Hydroxy Levamisole (M1) [cytosol] -> 4-Hydroxy Levamisole (M1) [periplasm] | several | - | - | -
4OH_LEVOLEtex: 4-Hydroxy Levamisole (M1) diffusion extracellular to periplasm | 4-Hydroxy Levamisole (M1) [extracellular space] <-> 4-Hydroxy Levamisole (M1) [periplasm] | several | - | - | -
4OH_METH_GLCtex: 4-Hydroxymethamphetamine Glucuronide diffusion extracellular to periplasm | 4-Hydroxymethamphetamine Glucuronide [extracellular space] <-> 4-Hydroxymethamphetamine Glucuronide [periplasm] | several | - | - | -
4OH_METH_GLCt2pp: Glucuronate transport in via proton symport 4-Hydroxymethamphetamine Glucuronide, periplasmatic | 4-Hydroxymethamphetamine Glucuronide [periplasm] + H+ [periplasm] -> 4-Hydroxymethamphetamine Glucuronide [cytosol] + H+ [cytosol] | several | - | - | -
4OH_METHtepp: beta-glucuronidase reaction product export 4-Hydroxymethamphetamine, periplasmatic | 4-Hydroxymethamphetamine [cytosol] -> 4-Hydroxymethamphetamine [periplasm] | several | - | - | -
4OH_METHtex: 4-Hydroxymethamphetamine diffusion extracellular to periplasm | 4-Hydroxymethamphetamine [extracellular space] <-> 4-Hydroxymethamphetamine [periplasm] | several | - | - | -
4OH_PROPL_GLCtex: 4-Hydroxypropranolol Glucuronide diffusion extracellular to periplasm | 4-Hydroxypropranolol Glucuronide [extracellular space] <-> 4-Hydroxypropranolol Glucuronide [periplasm] | several | - | - | -
4OH_PROPL_GLCt2pp: Glucuronate transport in via proton symport 4-Hydroxypropranolol Glucuronide, periplasmatic | 4-Hydroxypropranolol Glucuronide [periplasm] + H+ [periplasm] -> 4-Hydroxypropranolol Glucuronide [cytosol] + H+ [cytosol] | several | - | - | -
4OH_PROPLtepp: beta-glucuronidase reaction product export 4-Hydroxypropanolol, periplasmatic | 4-Hydroxypropanolol [cytosol] -> 4-Hydroxypropanolol [periplasm] | several | - | - | -
4OH_PROPLtex: 4-Hydroxypropanolol diffusion extracellular to periplasm | 4-Hydroxypropanolol [extracellular space] <-> 4-Hydroxypropanolol [periplasm] | several | - | - | -
4OH_TRZ_GLCtex: 4-Hydroxy Triazolam Glucuronide diffusion extracellular to periplasm | 4-Hydroxy Triazolam Glucuronide [extracellular space] <-> 4-Hydroxy Triazolam Glucuronide [periplasm] | several | - | - | -
4OH_TRZ_GLCt2pp: Glucuronate transport in via proton symport 4-Hydroxy Triazolam Glucuronide, periplasmatic | 4-Hydroxy Triazolam Glucuronide [periplasm] + H+ [periplasm] -> 4-Hydroxy Triazolam Glucuronide [cytosol] + H+ [cytosol] | several | - | - | -
4OH_TRZtepp: beta-glucuronidase reaction product export 4-Hydroxytriazolam, periplasmatic | 4-Hydroxytriazolam [cytosol] -> 4-Hydroxytriazolam [periplasm] | several | - | - | -
4OH_TRZtex: 4-Hydroxytriazolam diffusion extracellular to periplasm | 4-Hydroxytriazolam [extracellular space] <-> 4-Hydroxytriazolam [periplasm] | several | - | - | -
4OH_VCZ_GLCtex: 4-Hydroxyvoriconazole Glucuronide diffusion extracellular to periplasm | 4-Hydroxyvoriconazole Glucuronide [extracellular space] <-> 4-Hydroxyvoriconazole Glucuronide [periplasm] | several | - | - | -
4OH_VCZ_GLCt2pp: Glucuronate transport in via proton symport 4-Hydroxyvoriconazole Glucuronide, periplasmatic | 4-Hydroxyvoriconazole Glucuronide [periplasm] + H+ [periplasm] -> 4-Hydroxyvoriconazole Glucuronide [cytosol] + H+ [cytosol] | several | - | - | -
4OH_VCZtepp: beta-glucuronidase reaction product export 4-Hydroxyvoriconazole, periplasmatic | 4-Hydroxyvoriconazole [cytosol] -> 4-Hydroxyvoriconazole [periplasm] | several | - | - | -
4OH_VCZtex: 4-Hydroxyvoriconazole diffusion extracellular to periplasm | 4-Hydroxyvoriconazole [extracellular space] <-> 4-Hydroxyvoriconazole [periplasm] | several | - | - | -
5ASAtex: 5-aminosalicylic acid (Mesalamine) diffusion extracellular to periplasm | 5-Aminosalicylic Acid (Mesalamine) [extracellular space] <-> 5-Aminosalicylic Acid (Mesalamine) [periplasm] | several | - | - | -
5ASAppp: 5-aminosalicylic acid permease, periplasmatic | 5-Aminosalicylic Acid (Mesalamine) [periplasm] <-> 5-Aminosalicylic Acid (Mesalamine) [cytosol] | several | - | - | -
5FURAtex: 5-Fluorouracil diffusion extracellular to periplasm | 5-Fluorouracil [extracellular space] <-> 5-Fluorouracil [periplasm] | several | - | - | -
5FURAtpp: 5-Fluorouracil transport via Faciliated Diffusion, periplasmatic | 5-Fluorouracil [periplasm] <-> 5-Fluorouracil [cytosol] | several | - | - | -
5MTHFtex: 5-Methyltetrahydrofolate diffusion extracellular to periplasm | 5-Methyltetrahydrofolate [extracellular space] <-> 5-Methyltetrahydrofolate [periplasm] | several | - | - | -
5OHFVSGLUtex: 5-hydroxy-fluvastatin-glucuronide diffusion extracellular to periplasm | 5-hydroxy-fluvastatin-glucuronide [extracellular space] <-> 5-hydroxy-fluvastatin-glucuronide [periplasm] | several | - | - | -
5OHFVSGLUt2pp: Glucuronate transport in via proton symport 5-hydroxy-fluvastatin-glucuronide, periplasmatic | 5-hydroxy-fluvastatin-glucuronide [periplasm] + H+ [periplasm] -> 5-hydroxy-fluvastatin-glucuronide [cytosol] + H+ [cytosol] | several | - | - | -
5OHFVStepp: beta-glucuronidase reaction product export 5-hydroxy-fluvastatin, periplasmatic | 5-hydroxy-fluvastatin [cytosol] -> 5-hydroxy-fluvastatin [periplasm] | several | - | - | -
5OHFVStex: 5-hydroxy-fluvastatin diffusion extracellular to periplasm | 5-hydroxy-fluvastatin [extracellular space] <-> 5-hydroxy-fluvastatin [periplasm] | several | - | - | -
5OH_SULFP_GLCtex: 5-Hydroxy-Sulfapyridine-O-Glucuronide diffusion extracellular to periplasm | 5-Hydroxy-Sulfapyridine-O-Glucuronide [extracellular space] <-> 5-Hydroxy-Sulfapyridine-O-Glucuronide [periplasm] | several | - | - | -
5OH_SULFP_GLCt2pp: Glucuronate transport in via proton symport 5-Hydroxy-Sulfapyridine-O-Glucuronide, periplasmatic | 5-Hydroxy-Sulfapyridine-O-Glucuronide [periplasm] + H+ [periplasm] -> 5-Hydroxy-Sulfapyridine-O-Glucuronide [cytosol] + H+ [cytosol] | several | - | - | -
5OH_SULFPtepp: beta-glucuronidase reaction product export 5-Hydroxy-Sulfapyridine, periplasmatic | 5-Hydroxy-Sulfapyridine [cytosol] -> 5-Hydroxy-Sulfapyridine [periplasm] | several | - | - | -
5OH_SULFPtex: 5-Hydroxy-Sulfapyridine diffusion extracellular to periplasm | 5-Hydroxy-Sulfapyridine [extracellular space] <-> 5-Hydroxy-Sulfapyridine [periplasm] | several | - | - | -
6BHGLZGLCtex: 6-beta-OH-gliclazide-glucuronide diffusion extracellular to periplasm | 6-beta-OH-gliclazide-glucuronide [extracellular space] <-> 6-beta-OH-gliclazide-glucuronide [periplasm] | several | - | - | -
6BHGLZGLCt2pp: Glucuronate transport in via proton symport 6-beta-OH-gliclazide-glucuronide, periplasmatic | 6-beta-OH-gliclazide-glucuronide [periplasm] + H+ [periplasm] -> 6-beta-OH-gliclazide-glucuronide [cytosol] + H+ [cytosol] | several | - | - | -
6BHGLZtepp: beta-glucuronidase reaction product export 6-beta-OH-gliclazide, periplasmatic | 6-beta-OH-gliclazide [cytosol] -> 6-beta-OH-gliclazide [periplasm] | several | - | - | -
6BHGLZtex: 6-beta-OH-gliclazide diffusion extracellular to periplasm | 6-beta-OH-gliclazide [extracellular space] <-> 6-beta-OH-gliclazide [periplasm] | several | - | - | -
6OHFVSGLUtex: 6-hydroxy-fluvastatin-glucuronide diffusion extracellular to periplasm | 6-hydroxy-fluvastatin-glucuronide [extracellular space] <-> 6-hydroxy-fluvastatin-glucuronide [periplasm] | several | - | - | -
6OHFVSGLUt2pp: Glucuronate transport in via proton symport 6-hydroxy-fluvastatin-glucuronide, periplasmatic | 6-hydroxy-fluvastatin-glucuronide [periplasm] + H+ [periplasm] -> 6-hydroxy-fluvastatin-glucuronide [cytosol] + H+ [cytosol] | several | - | - | -
6OHFVStepp: beta-glucuronidase reaction product export 6-hydroxy-fluvastatin, periplasmatic | 6-hydroxy-fluvastatin [cytosol] -> 6-hydroxy-fluvastatin [periplasm] | several | - | - | -
6OHFVStex: 6-hydroxy-fluvastatin diffusion extracellular to periplasm | 6-hydroxy-fluvastatin [extracellular space] <-> 6-hydroxy-fluvastatin [periplasm] | several | - | - | -
7BHGLZGLCtex: 7-beta-OH-gliclazide-glucuronide diffusion extracellular to periplasm | 7-beta-OH-gliclazide-glucuronide [extracellular space] <-> 7-beta-OH-gliclazide-glucuronide [periplasm] | several | - | - | -
7BHGLZGLCt2pp: Glucuronate transport in via proton symport (in),7-beta-OH-gliclazide-glucuronide, periplasmatic | 7-beta-OH-gliclazide-glucuronide [periplasm] + H+ [periplasm] -> 7-beta-OH-gliclazide-glucuronide [cytosol] + H+ [cytosol] | several | - | - | -
7BHGLZtepp: beta-glucuronidase reaction product export,7-beta-OH-gliclazide, periplasmatic | 7-beta-OH-gliclazide [cytosol] -> 7-beta-OH-gliclazide [periplasm] | several | - | - | -
7BHGLZtex: 7-beta-OH-gliclazide diffusion extracellular to periplasm | 7-beta-OH-gliclazide [extracellular space] <-> 7-beta-OH-gliclazide [periplasm] | several | - | - | -
7DHCDCHOLtex: 7-Dehydrochenodeoxycholate diffusion extracellular to periplasm | 7-Dehydrochenodeoxycholate [extracellular space] <-> 7-Dehydrochenodeoxycholate [periplasm] | several | - | - | -
7OCHOLATEtex: 3alpha,12alpha-Dihydroxy-7-oxo-5beta-cholanate diffusion extracellular to periplasm | 3alpha,12alpha-Dihydroxy-7-oxo-5beta-cholanate [extracellular space] <-> 3alpha,12alpha-Dihydroxy-7-oxo-5beta-cholanate [periplasm] | several | - | - | -
BIACt4pp: Bile acid transport, 7-Dehydrocholate, periplasmatic | 3alpha,12alpha-Dihydroxy-7-oxo-5beta-cholanate [periplasm] + H+ [periplasm] <-> 3alpha,12alpha-Dihydroxy-7-oxo-5beta-cholanate [cytosol] + H+ [cytosol] | several | - | - | -
7OH_EFV_GLCtex: 7-hydroxy-Efavirenz Glucuronide diffusion extracellular to periplasm | 7-hydroxy-Efavirenz Glucuronide [extracellular space] <-> 7-hydroxy-Efavirenz Glucuronide [periplasm] | several | - | - | -
7OH_EFV_GLCt2pp: Glucuronate transport in via proton symport 7-hydroxy-Efavirenz Glucuronide, periplasmatic | 7-hydroxy-Efavirenz Glucuronide [periplasm] + H+ [periplasm] -> 7-hydroxy-Efavirenz Glucuronide [cytosol] + H+ [cytosol] | several | - | - | -
7OH_EFVtepp: beta-glucuronidase reaction product export 7-hydroxy-Efavirenz, periplasmatic | 7-hydroxy-Efavirenz [cytosol] -> 7-hydroxy-Efavirenz [periplasm] | several | - | - | -
7OH_EFVtex: 7-hydroxy-Efavirenz diffusion extracellular to periplasm | 7-hydroxy-Efavirenz [extracellular space] <-> 7-hydroxy-Efavirenz [periplasm] | several | - | - | -
814DIOH_EFV_GLCtex: 8,14-Dihydroxyefavirenz Glucuronide diffusion extracellular to periplasm | 8,14-Dihydroxyefavirenz Glucuronide [extracellular space] <-> 8,14-Dihydroxyefavirenz Glucuronide [periplasm] | several | - | - | -
814DIOH_EFV_GLCt2pp: Glucuronate transport in via proton symport 8 14-Dihydroxyefavirenz Glucuronide, periplasmatic | 8,14-Dihydroxyefavirenz Glucuronide [periplasm] + H+ [periplasm] -> 8,14-Dihydroxyefavirenz Glucuronide [cytosol] + H+ [cytosol] | several | - | - | -
814DIOH_EFVtepp: beta-glucuronidase reaction product export 8 14-Dihydroxyefavirenz, periplasmatic | 8,14-Dihydroxyefavirenz [cytosol] -> 8,14-Dihydroxyefavirenz [periplasm] | several | - | - | -
814DIOH_EFVtex: 8,14-Dihydroxyefavirenz diffusion extracellular to periplasm | 8,14-Dihydroxyefavirenz [extracellular space] <-> 8,14-Dihydroxyefavirenz [periplasm] | several | - | - | -
8OH_EFV_GLCtex: 8-hydroxy-Efavirenz Glucuronide diffusion extracellular to periplasm | 8-hydroxy-Efavirenz Glucuronide [extracellular space] <-> 8-hydroxy-Efavirenz Glucuronide [periplasm] | several | - | - | -
8OH_EFV_GLCt2pp: Glucuronate transport in via proton symport 8-hydroxy-Efavirenz Glucuronide, periplasmatic | 8-hydroxy-Efavirenz Glucuronide [periplasm] + H+ [periplasm] -> 8-hydroxy-Efavirenz Glucuronide [cytosol] + H+ [cytosol] | several | - | - | -
8OH_EFVtepp: beta-glucuronidase reaction product export 8-hydroxy-Efavirenz, periplasmatic | 8-hydroxy-Efavirenz [cytosol] -> 8-hydroxy-Efavirenz [periplasm] | several | - | - | -
8OH_EFVtex: 8-hydroxy-Efavirenz diffusion extracellular to periplasm | 8-hydroxy-Efavirenz [extracellular space] <-> 8-hydroxy-Efavirenz [periplasm] | several | - | - | -
AC5ASAppp: N-Acetyl-5-Aminosalicylic Acid permease, periplasmatic | N-Acetyl-5-Aminosalicylic Acid [cytosol] <-> N-Acetyl-5-Aminosalicylic Acid [periplasm] | several | - | - | -
AC5ASAtex: N-Acetyl-5-Aminosalicylic Acid diffusion extracellular to periplasm | N-Acetyl-5-Aminosalicylic Acid [extracellular space] <-> N-Acetyl-5-Aminosalicylic Acid [periplasm] | several | - | - | -
ACACtex: acetoacetate diffusion extracellular to periplasm | Acetoacetate [extracellular space] <-> Acetoacetate [periplasm] | several | - | - | -
ACACt2pp: Acetoacetate Transport via Proton Symport, periplasmatic | Acetoacetate [periplasm] + H+ [periplasm] <-> Acetoacetate [cytosol] + H+ [cytosol] | several | - | - | -
ACALDtex: acetaldehyde diffusion extracellular to periplasm | Acetaldehyde [extracellular space] <-> Acetaldehyde [periplasm] | several | - | - | -
ACALDtpp: Acetaldehyde Reversible Transport, periplasmatic | Acetaldehyde [periplasm] <-> Acetaldehyde [cytosol] | several | - | - | -
ACGAMtex: N-acetyl-D-glucosamine diffusion extracellular to periplasm | N-acetyl-D-glucosamine [extracellular space] <-> N-acetyl-D-glucosamine [periplasm] | several | - | - | -
ACGAptspp: N-Acetyl-D-glucosamine transport via PEP:Pyr PTS, periplasmatic | N-acetyl-D-glucosamine [periplasm] + Phosphoenolpyruvate [cytosol] -> N-acetyl-D-glucosamine 6-phosphate(2-) [cytosol] + Pyruvate [cytosol] | several | - | - | -
ACISNZDppp: N-Acetylisoniazid permease, periplasmatic | N-Acetylisoniazid [cytosol] <-> N-Acetylisoniazid [periplasm] | several | - | - | -
ACISNZDtex: N-Acetylisoniazid diffusion extracellular to periplasm | N-Acetylisoniazid [extracellular space] <-> N-Acetylisoniazid [periplasm] | several | - | - | -
ACMPGLUtex: Acetaminophen glucuronide diffusion extracellular to periplasm | Acetaminophen glucuronide [extracellular space] <-> Acetaminophen glucuronide [periplasm] | several | - | - | -
ACMPGLUt2pp: Glucuronate transport in via proton symport Acetaminophen glucuronide, periplasmatic | Acetaminophen glucuronide [periplasm] + H+ [periplasm] -> Acetaminophen glucuronide [cytosol] + H+ [cytosol] | several | - | - | -
ACMP_GLCtex: Acetaminophen Glucuronide diffusion extracellular to periplasm | Acetaminophen Glucuronide [extracellular space] <-> Acetaminophen Glucuronide [periplasm] | several | - | - | -
ACMP_GLCt2pp: Glucuronate transport in via proton symport Acetaminophen Glucuronide, periplasmatic | Acetaminophen Glucuronide [periplasm] + H+ [periplasm] -> Acetaminophen Glucuronide [cytosol] + H+ [cytosol] | several | - | - | -
ACMPtepp: beta-glucuronidase reaction product export Acetaminophen, periplasmatic | acetaminophen/ paracetamol [cytosol] -> acetaminophen/ paracetamol [periplasm] | several | - | - | -
ACMPtex: acetaminophen/ paracetamol diffusion extracellular to periplasm | acetaminophen/ paracetamol [extracellular space] <-> acetaminophen/ paracetamol [periplasm] | several | - | - | -
AC_AMN_B_GLY_GLCtex: Acetyl 4-Aminobenzoylglycine Glucuronide diffusion extracellular to periplasm | Acetyl 4-Aminobenzoylglycine Glucuronide [extracellular space] <-> Acetyl 4-Aminobenzoylglycine Glucuronide [periplasm] | several | - | - | -
AC_AMN_B_GLY_GLCt2pp: Glucuronate transport in via proton symport Acetyl 4-Aminobenzoylglycine Glucuronide, periplasmatic | Acetyl 4-Aminobenzoylglycine Glucuronide [periplasm] + H+ [periplasm] -> Acetyl 4-Aminobenzoylglycine Glucuronide [cytosol] + H+ [cytosol] | several | - | - | -
AC_AMN_B_GLYtepp: beta-glucuronidase reaction product export Acetyl 4-Aminobenzoylglycine, periplasmatic | Acetyl 4-Aminobenzoylglycine [cytosol] -> Acetyl 4-Aminobenzoylglycine [periplasm] | several | - | - | -
AC_AMN_B_GLYtex: Acetyl 4-Aminobenzoylglycine diffusion extracellular to periplasm | Acetyl 4-Aminobenzoylglycine [extracellular space] <-> Acetyl 4-Aminobenzoylglycine [periplasm] | several | - | - | -
ACtex: acetate diffusion extracellular to periplasm | Acetate [extracellular space] <-> Acetate [periplasm] | several | - | - | -
ACtrpp: acetate transporter, periplasmatic | Acetate [periplasm] <-> Acetate [cytosol] | several | - | - | -
ADNtex: Adenosine diffusion extracellular to periplasm | Adenosine [extracellular space] <-> Adenosine [periplasm] | several | - | - | -
ADNCNT3tcpp: Adenosine Transport Cnt3, periplasmatic | Adenosine [periplasm] + H+ [periplasm] <-> Adenosine [cytosol] + H+ [cytosol] | several | - | - | -
ADOCBLtex: Adenosylcobalamin diffusion extracellular to periplasm | Adenosylcobalamin [extracellular space] <-> Adenosylcobalamin [periplasm] | several | - | - | -
ADOCBLabcpp: Adenosylcobalamin transport via ABC system, periplasmatic | Adenosylcobalamin [periplasm] + ATP [cytosol] + H2O [cytosol] -> Adenosylcobalamin [cytosol] + ADP [cytosol] + H+ [cytosol] + phosphate [cytosol] | several | - | - | -
CBLTDepp: Release of B12 by SIMPle Diffusion, periplasmatic | Adenosylcobalamin [cytosol] -> Adenosylcobalamin [periplasm] | several | - | - | -
AKGtex: 2-Oxoglutarate diffusion extracellular to periplasm | 2-Oxoglutarate [extracellular space] <-> 2-Oxoglutarate [periplasm] | several | - | - | -